adenosylcobalamin biosynthesis from adenosylcobinamide-GDP I in an organism or community that the file does not name
Subsystem of output_orthofinder_from_ec042 (PaulineGHG/aucomana), a genome-scale metabolic model of an organism or community that the file does not name. It holds 3 reactions and 3 genes.

- β-nicotinate D-ribonucleotide + 5,6-dimethylbenzimidazole → α-ribazole 5'-phosphate + nicotinate + H+ in the cytosol. Nicotinate-nucleotide--dimethylbenzimidazole phosphoribosyltransferase, encoded by ECIAI1_2072.
- adenosylcobinamide-GDP + α-ribazole 5'-phosphate → adenosylcobalamin 5'-phosphate + GMP + H+ in the cytosol. cobalamin synthase, encoded by ECIAI1_2073.
- adenosylcobalamin 5'-phosphate + H2O → adenosylcobalamin + phosphate in the cytosol. alpha-ribazole phosphatase, encoded by ECIAI1_0622.